Lactobacillus salivarius strain DSM 20554 (Tjmoutinho/Lactobacillus): Starch and sucrose metabolism
Organism: Ligilactobacillus salivarius
6 reactions and 6 genes.
The model file names no subsystems; reactions are grouped by the subsystem or pathway that their identifiers have in BiGG, VMH, KEGG or MetaCyc, so a group may be only a fragment of its pathway.

reaction | equation | compartment | EC | gene rule | PMID
rxn00695_c: ATP:alpha-D-glucose-1-phosphate adenylyltransferase | ATP + Glucose-1-phosphate ⇌ PPi + ADPglucose | cytosol | 2.7.7.27 | 1624__SBML_DOT:SBML_DOT__peg_._318 and 1624__SBML_DOT:SBML_DOT__peg_._319 | -
rxn01966_c: alpha,alpha-Trehalose:orthophosphate beta-D-glucosyltransferase | Phosphate + TRHL ⇌ D-Glucose + beta-D-Glucose 1-phosphate | cytosol | 2.4.1.64 | 1624__SBML_DOT:SBML_DOT__peg_._306 | -
rxn01132_c: Maltose:phosphate 1-beta-D-glucosyltransferase | Phosphate + Maltose ⇌ D-Glucose + beta-D-Glucose 1-phosphate | cytosol | 2.4.1.8 | 1624__SBML_DOT:SBML_DOT__peg_._306 | -
rxn00606_c: alpha,alpha-Trehalose-6-phosphate phosphoglucohydrolase | H2O + Trehalose 6-phosphate ⇌ D-Glucose + D-glucose-6-phosphate | cytosol | 3.2.1.122, 3.2.1.93 | 1624__SBML_DOT:SBML_DOT__peg_._531 | -
rxn01967_c: beta-D-Glucose 1-phosphate 1,6-phosphomutase | beta-D-Glucose 1-phosphate ⇌ beta-D-Glucose 6-phosphate | cytosol | 5.4.2.6 | 1624__SBML_DOT:SBML_DOT__peg_._305 or 1624__SBML_DOT:SBML_DOT__peg_._305 | -
rxn01215_c: 3-phospho-D-glyceroyl-phosphate:alpha-D-glucose-1-phosphate 6-phosphotransferase | H+ + Glucose-1-phosphate + 1,3-Bisphospho-D-glycerate ⇌ 3-Phosphoglycerate + alpha-D-glucose-1,6-biphosphate | cytosol | 2.7.1.106 | 1624__SBML_DOT:SBML_DOT__peg_._1871 | -